halo_metacycmodel_80 (Halo-GEM): UDP-N-acetyl-D-galactosamine biosynthesis II
Organism: an organism that the file does not name
3 reactions and 4 genes.

1. glucokinase;alpha-D-glucopyranose 6-kinase;ATP:D-glucose 6-phosphotransferase;hexokinase, EC 2.7.1.1, 2.7.1.2
   ATP + D-Glucose → ADP + D-glucose-6-phosphate + H+  (system)
   Genes: g3433

2. phosphohexose isomerase;phosphoglucose isomerase;glucose-6-phosphate isomerase;Glucose-6-phosphate isomerase;glucose 6-phosphate isomerase, EC 5.3.1.9
   D-glucose-6-phosphate ⇌ beta-D-fructofuranose 6-phosphate  (system)
   Genes: g0457 or g3393

3. UDP-N-acetylglucosamine pyrophosphorylase;N-acetylglucosamine-1-phosphate uridylyltransferase;N-acetylglucosamine-1-phosphate uridyltransferase;UDP-N-acetylglucosamine diphosphorylase, EC 2.7.7.23
   N-acetyl-alpha-D-glucosamine 1-phosphate + H+ + UTP → diphosphate + UDP-N-acetyl-alpha-D-glucosamine  (system)
   Genes: g1881